Nitrogen cycle - Pacificitalea manganoxidans
KEGG pathway cmag01310
Organism: Pacificitalea manganoxidans (Prokaryotes > Bacteria > Alphaproteobacteria > Pacificitalea)
The steps and any description are KEGG's general ones. This genome's genes are matched to them by orthology.
Class: Pathway map

[Assimilatory nitrate reduction, nitrate => ammonia (module M00531, complete in this genome)]
Step 1: Nitrate => Nitrite. Nitrite + Acceptor + H2O <=> Nitrate + Reduced acceptor (R00798, EC 1.7.99.-). Catalysed by assimilatory nitrate reductase catalytic subunit: CBW24_10025.
Step 2: Nitrite => Ammonia. Ammonia + 3 NAD+ + 2 H2O <=> Nitrite + 3 NADH + 3 H+ (R00787, EC 1.7.1.4). Catalysed by nitrite reductase [NAD(P)H] small subunit: CBW24_10020; nitrite reductase [NAD(P)H] large subunit: CBW24_10015. Alternatively: Ammonia + 3 NADP+ + 2 H2O <=> Nitrite + 3 NADPH + 3 H+ (R00789, EC 1.7.1.4). Catalysed by nitrite reductase [NAD(P)H] small subunit: CBW24_10020; nitrite reductase [NAD(P)H] large subunit: CBW24_10015.

[Modules complete in this genome]
  Assimilatory nitrate reduction, nitrate => ammonia (M00531)
